MetaCyc:adenosine deoxyribonucleotides de novo biosynthesis I in Arabidopsis thaliana
Subsystem of Model Exported from COBRA Toolbox (emilpaulitz/PCM), a genome-scale metabolic model of Arabidopsis thaliana. It holds 4 reactions and 4 genes.

1. ATP:dADP phosphotransferase, EC 2.7.4.6
   Adenosine 5-triphosphate + dADP + 0.00342846 prot_O49203 => Adenosine 5-diphosphate + dATP  (chloroplast)
   Genes: NDPK3

2. ATP:dADP phosphotransferase, EC 2.7.4.6
   Adenosine 5-triphosphate + dADP + 0.00692779 prot_F4JPD8 => Adenosine 5-diphosphate + dATP  (chloroplast)
   Genes: AT4G23895

3. ATP:dADP phosphotransferase, EC 2.7.4.6
   Adenosine 5-triphosphate + dADP + 0.00343365 prot_Q8LAH8 => Adenosine 5-diphosphate + dATP  (chloroplast)
   Genes: AT4G23900

4. ATP:dADP phosphotransferase, EC 2.7.4.6
   Adenosine 5-triphosphate + dADP + 0.00340394 prot_O64903 => Adenosine 5-diphosphate + dATP  (chloroplast)
   Genes: NDPK2